Tyrosine metabolism in Brevibacillus brevis NBRC 100599 NBRC 100599 47
Subsystem of EMBL GEMs Brevibacillus brevis NBRC 100599 NBRC 100599 47, a genome-scale metabolic model of Brevibacillus brevis NBRC 100599 NBRC 100599 47. It holds 3 reactions and 3 genes.
The model file names no subsystems; reactions are grouped by the subsystem or pathway that their identifiers have in BiGG, VMH, KEGG or MetaCyc, so a group may be only a fragment of its pathway.

reaction | equation | compartment | EC | gene rule | PMID
5 carboxymethyl 2 hydroxymuconate delta isomerase | 5-Carboxymethyl-2-hydroxymuconate => 5-Carboxy-2-oxohept-3-enedioate | cytosol | 5.3.3.10 | - | -
2-hydroxyhepta-2,4-diene-1,7-dioate isomerase | 2-Hydroxyhepta-2-4-dienedioate <=> 2-Oxohept-3-ene-1,7-dioate | cytosol | - | WP_015892360.1 | -
2-oxo-hept-3-ene-1,7-dioate hydratase | H2O + 2-Oxohept-3-ene-1,7-dioate => 2,4-Dihydroxyhept-2-enedioate | cytosol | 4.2.1.- | WP_012684939.1 or WP_015891271.1 | -

Genes: WP_015892360.1, WP_012684939.1, WP_015891271.1